One subsystem of BmicrotiRI (maureencarey/paradigm), a genome-scale metabolic model of an organism or community that the file does not name: 5 reactions and 3 genes.
The model file names no subsystems; reactions are grouped by the subsystem or pathway that their identifiers have in BiGG, VMH, KEGG or MetaCyc, so a group may be only a fragment of its pathway.

1. C 22 sterol desaturase  NADP
   Ergosta 5 7 24 28 trienol + H+ + NADPH + O2 -> Ergosta 5 7 22 24 28 tetraen 3beta ol + 2 H2O + NADP+  (cytoplasm)
   Genes: BMR1_02g03610-t32_1-p1

2. C 22 sterol desaturase  NAD
   Ergosta 5 7 24 28 trienol + H+ + NADH + O2 -> Ergosta 5 7 22 24 28 tetraen 3beta ol + 2 H2O + NAD+  (cytoplasm)
   Genes: BMR1_03g04371-t32_1-p1

3. Cytochrome P450 lanosterol 14 alpha demethylase  NAD
   2 H+ + Lanosterol + 3 NADH + 3 O2 -> 4 4 dimethylcholesta 8 14 24 trienol + Formate + 4 H2O + 3 NAD+  (cytoplasm)
   Genes: BMR1_03g04371-t32_1-p1

4. Acyl CoAergosterol acyltransferase  yeast specific
   0.01 Ergosterol + 0.655 Hexadecenoyl-CoA (n-C16:1CoA) + 0.01 Hexacosanoyl CoA n C260CoA + 0.27 Octadecenoyl-CoA (n-C18:1CoA) + 0.02 Palmitoyl-CoA (n-C16:0CoA) + 0.03 Stearoyl-CoA (n-C18:0CoA) + 0.015 Tetradecanoyl-CoA (n-C14:0CoA) -> CoA + 0.01 Ergosterol ester yeast specific  (cytoplasm)
   Genes: BMR1_02g00690-t32_1-p1

5. Squalene epoxidase  endoplasmic reticular  NAD
   H+ + NADH + O2 + Squalene -> S Squalene 2 3 epoxide + H2O + NAD+  (cytoplasm)
   Genes: BMR1_03g04371-t32_1-p1

Subsystem: Sterol Metabolism